AGORA2 Acinetobacter baumannii AB 2008 15 45: Glutamate metabolism
Organism: Acinetobacter baumannii AB 2008 15 45
10 reactions and 13 genes.

- D-Glutamate <-> L-glutamate in the cytosol. glutamate racemase (EC 5.1.1.3), encoded by 1221256.3.1688.peg or 1221256.3.661.peg.
- 2-Oxoglutarate + L-alanine <-> L-glutamate + Pyruvate in the cytosol. L-Alanine Transaminase (EC 2.6.1.2), encoded by 1221256.3.414.peg or 1221256.3.1169.peg.
- ATP + L-glutamate + Ammonium -> ADP + L-glutamine + H+ + phosphate in the cytosol. Glutamine Synthetase (EC 6.3.1.2), encoded by 1221256.3.2701_18.peg.
- L-glutamine + H2O -> L-glutamate + Ammonium in the cytosol. glutaminase (EC 1.4.1.13, 1.4.7.1, 3.5.1.2, 3.5.1.38, 4.3.3.6, 6.3.4.2, 6.3.5.2, 6.3.5.4, 6.3.5.5), encoded by 1221256.3.1556.peg.
- L-glutamate + H2O + NADP+ <-> 2-Oxoglutarate + H+ + NADPH + Ammonium in the cytosol. glutamate dehydrogenase (NADP) (EC 1.4.1.4), encoded by 1221256.3.3615_8.peg.
- 4-Aminobutanoate + 2-Oxoglutarate -> L-glutamate + Succinic semialdehyde in the cytosol. 4-aminobutyrate transaminase (EC 2.6.1.19), encoded by B752_RS0116590.
- 2 L-glutamate + NADP+ <-> 2-Oxoglutarate + L-glutamine + H+ + NADPH in the cytosol. L-Glutamate:NADP+ oxidoreductase (transaminating) (EC 1.4.1.13), encoded by B752_RS0117080 and B752_RS0117075.
- 2-Oxoglutarate + L-glutamine + H+ + NADH -> 2 L-glutamate + NAD+ in the cytosol. glutamate synthase (NADH2) (EC 1.4.1.13), encoded by 1221256.3.3292_1.peg or 1221256.3.3293_2.peg.
- 1-Pyrroline-5-carboxylate + 2 H2O + NAD+ -> L-glutamate + H+ + NADH in the cytosol. 1-pyrroline-5-carboxylate dehydrogenase (EC 1.5.1.12), encoded by B752_RS0111860.
- L-Glutamate 5-semialdehyde + H2O + NAD+ -> L-glutamate + 2 H+ + NADH in the cytosol. 1-pyrroline-5-carboxylate dehydrogenase (EC 1.5.1.12), encoded by B752_RS0111860.

Genes: B752_RS0116590, 1221256.3.414.peg, 1221256.3.1169.peg, 1221256.3.2701_18.peg, 1221256.3.3615_8.peg, 1221256.3.1556.peg, B752_RS0117080, B752_RS0117075, 1221256.3.1688.peg, 1221256.3.661.peg, 1221256.3.3292_1.peg, 1221256.3.3293_2.peg, B752_RS0111860